ER (cumbof/muODE): reductive TCA cycle II
Organism: an organism or community that the file does not name
10 reactions and 1 gene.

1. Succinate:CoA ligase (ADP-forming), EC 6.2.1.5
   ATP + CoA + Succinate <=> Phosphate + ADP + Succinyl-CoA  (cytosol)
   KEGG R00405; MetaNetX MNXR104635

2. citrate hydroxymutase, EC 4.2.1.3
   Citrate <=> Isocitrate  (cytosol)
   Genes: CP001107_1_17
   KEGG R01324; MetaNetX MNXR95384

3. isocitrate hydro-lyase (cis-aconitate-forming), EC 4.2.1.3
   Isocitrate <=> H2O + cis-Aconitate  (cytosol)
   Genes: CP001107_1_17
   KEGG R01900; MetaNetX MNXR95387

4. citrate hydro-lyase (cis-aconitate-forming), EC 4.2.1.3
   Citrate <=> H2O + cis-Aconitate  (cytosol)
   Genes: CP001107_1_17
   KEGG R01325; MetaNetX MNXR95386

5. isocitrate hydro-lyase (cis-aconitate-forming), EC 4.2.1.3
   D-threo-Isocitric acid <=> H2O + cis-Aconitate  (cytosol)
   Genes: CP001107_1_17

6. isocitrate hydro-lyase (cis-aconitate-forming), EC 4.2.1.3
   D-erythro-Isocitric acid <=> H2O + cis-Aconitate  (cytosol)
   Genes: CP001107_1_17

7. Itaconate:CoA ligase (ADP-forming), EC 6.2.1.5
   H+ + ATP + CoA + Itaconate <=> Phosphate + ADP + Itaconyl-CoA  (cytosol)
   KEGG R02404; MetaNetX MNXR100884

8. pyruvate ferredoxin oxidoreductase, EC 1.2.7.1
   H+ + CO2 + Acetyl-CoA + 2 Reducedferredoxin <=> Pyruvate + CoA + 2 Oxidizedferredoxin  (cytosol)

9. citrate hydroxymutase, EC 4.2.1.3
   Citrate <=> D-threo-Isocitric acid  (cytosol)
   Genes: CP001107_1_17

10. citrate hydroxymutase, EC 4.2.1.3
   Citrate <=> D-erythro-Isocitric acid  (cytosol)
   Genes: CP001107_1_17